AGORA2 Escherichia coli KTE227: genome-scale metabolic model of Escherichia coli KTE227 (version 2.01)
AGORA2 reconstructs the metabolism of human-associated microbes: drafts from KBase/ModelSEED refined with the DEMETER pipeline (Heinken et al. 2023, PMID 36658342).

The model has 3554 reactions, 3101 metabolites and 1422 genes. Metabolites by compartment: cytosol 2001, extracellular space 550, periplasm 550.

Subsystems (reactions, genes):
- Transport, periplasmatic: 1134, 0
- Exchange/demand reaction: 570, 113
- Glycerophospholipid metabolism: 204, 76
- Drug metabolism: 182, 4
- Fatty acid synthesis: 133, 13
- Nucleotide interconversion: 87, 77
- Arginine and proline metabolism: 44, 68
- Cell wall biosynthesis: 39, 38
- Reactions with no subsystem: 39, 18
- Glycolysis/gluconeogenesis: 38, 73
- Pyruvate metabolism: 34, 82
- Xenobiotics metabolism: 34, 41
- Valine, leucine, and isoleucine metabolism: 32, 37
- Lipopolysaccharide biosynthesis: 31, 35
- Methionine and cysteine metabolism: 30, 42
- Pentose phosphate pathway: 29, 41
- Folate metabolism: 29, 33
- Fructose and mannose metabolism: 29, 56
- Pentose and glucuronate interconversions: 28, 54
- Ubiquinone and other terpenoid-quinone biosynthesis: 27, 18
- Starch and sucrose metabolism: 26, 28
- Citric acid cycle: 24, 45
- Glycine, serine, alanine, and threonine metabolism: 24, 46
- Flavonoid, isoflavonoid, and polyphenol metabolism: 24, 23
- Pyrimidine synthesis: 23, 22
- Glyoxylate and dicarboxylate metabolism: 21, 42
- Lysine metabolism: 21, 25
- Fatty acid oxidation: 21, 22
- Aminosugar metabolism: 21, 38
- Vitamin B12 metabolism: 20, 13
- NAD metabolism: 20, 31
- Terpenoid backbone biosynthesis: 20, 17
- Biotin metabolism: 19, 13
- Phenylalanine metabolism: 19, 25
- Tryptophan metabolism: 18, 28
- Peptide metabolism: 18, 10
- Purine catabolism: 17, 28
- Pyrimidine catabolism: 16, 21
- Propanoate metabolism: 16, 33
- Miscellaneous: 16, 29
- Vitamin B2 metabolism: 16, 25
- Histidine metabolism: 16, 19
- Vitamin B6 metabolism: 15, 27
- Sulfur metabolism: 15, 22
- Thiamine metabolism: 15, 23
- Galactose metabolism: 15, 24
- CoA synthesis: 13, 11
- Purine synthesis: 13, 14
- Sphingolipid metabolism: 13, 8
- Glutathione metabolism: 12, 22
- Glutamate metabolism: 12, 20
- Alanine and aspartate metabolism: 12, 16
- Butanoate metabolism: 11, 15
- Inositol phosphate metabolism: 11, 10
- Heme synthesis: 9, 11
- Ascorbate and aldarate metabolism: 8, 13
- Tyrosine metabolism: 8, 19
- Beta-alanine metabolism: 8, 19
- Urea cycle: 8, 17
- N-glycan degradation: 8, 9
- Bile acid metabolism: 6, 2
- Nucleotide sugar metabolism: 6, 21
- Others: 6, 8
- Methane metabolism: 5, 6
- Plant polysaccharide degradation: 5, 4
- Cholesterol metabolism: 5, 6
- O-glycan degradation: 5, 3
- Unassigned: 5, 8
- Aminobenzoate degradation: 4, 7
- Nucleotide salvage pathway: 4, 6
- Phenylpropanoid biosynthesis: 4, 2
- Squalene and cholesterol synthesis: 4, 7
- Primary amine metabolism: 4, 5
- Geraniol degradation: 4, 9
- Nitrogen metabolism: 4, 4
- Vitamin A metabolism: 4, 15
- Zeatin biosynthesis: 3, 4
- Fluorobenzoate degradation: 3, 1
- Benzoate degradation: 3, 2
- Steroid metabolism: 3, 6
- Tetrahydrobiopterin metabolism: 3, 2
- Fatty acid biosynthesis: 3, 2
- Taurine and hypotaurine metabolism: 3, 7
- Selenoamino acid metabolism: 3, 4
- ROS detoxification: 3, 7
- Toluene degradation: 2, 3
- Atrazine degradation: 2, 2
- Oxidative phosphorylation: 2, 3
- Biosynthesis of siderophore group nonribosomal peptides: 2, 3
- Diterpenoid biosynthesis: 2, 1
- tRNA Charging: 2, 3
- Bile acid synthesis: 2, 13
- Histone phosphorylation: 2, 6
- Limonene and pinene degradation: 2, 3
- Naphthalene degradation: 2, 5
- CoA catabolism: 2, 3
- Isoquinoline alkaloid biosynthesis: 2, 2
- Carbon fixation pathways in prokaryotes: 1, 5
- Glycine, serine and threonine metabolism: 1, 1
- Ether lipid metabolism: 1, 1
- Transport, extracellular: 1, 0
- C5-branched dibasic acid metabolism: 1, 2
- Nicotine degradation: 1, 1
- Heparan sulfate degradation: 1, 2
- Glycosphingolipid metabolism: 1, 2
- Arachidonic acid metabolism: 1, 2
- D-Arginine and D-ornithine metabolism: 1, 2
- Cyanoamino acid metabolism: 1, 3
- Lipoate metabolism: 1, 1
- Carbon fixation in photosynthetic organisms: 1, 1